Starch and sucrose metabolism in [Ruminococcus] lactaris ATCC 29176
Subsystem of Ruminococcus lactaris ATCC 29176 (cgj-tang/MAMBO_MCMC_run), a genome-scale metabolic model of [Ruminococcus] lactaris ATCC 29176. It holds 4 reactions and 3 genes.
The model file names no subsystems; reactions are grouped by the subsystem or pathway that their identifiers have in BiGG, VMH, KEGG or MetaCyc, so a group may be only a fragment of its pathway.

reaction | equation | compartment | EC | gene rule | PMID
DEXTRINASE: Maltodextrin glucosidase (dextrin) | Dextrin + 5 H2O → 6 D-glucose | cytosol | 3.2.1.20 | 0000000.0.peg.2352 [g164] | -
GLCP3: Glycogen phosphorylase | Glycogen + H+ + phosphate ⇌ D-Glucose 1-phosphate + glycogen(n-1) | cytosol | 2.4.1.1 | 0000000.0.peg.1211 [g244] or 0000000.0.peg.26 [g245] | -
ISOMALT: Isomaltose 6-alpha-D-glucanohydrolase | H2O + Isomaltose, Brachiose → 2 D-glucose | cytosol | 3.2.1.10 | 0000000.0.peg.2352 [g164] | -
MALT: alpha-glucosidase | H2O + Maltose → 2 D-glucose | cytosol | 3.2.1.20 | 0000000.0.peg.2352 [g164] | -

Genes: 0000000.0.peg.2352, 0000000.0.peg.1211, 0000000.0.peg.26